Path2Models BMID000000140625: Carbon fixation pathways in prokaryotes
Organism: Mycoplasma pneumoniae (strain ATCC 29342 / M129)
12 reactions and 11 genes.
The model assigns no subsystems; reactions are grouped by the KEGG pathway of their KEGG reaction, so a group may be only a fragment of its pathway. Arrows are two-way because the pipeline did not curate directions.

- acetyl phosphate(2-) + ADP <-> acetate + ATP in the intracellular. ATP:acetate phosphotransferase (EC 2.7.2.1, 2.7.2.15), encoded by MPN533 or MetaCyc_GJ6Z_578_MONOMER.
- (6R)-5,10-methylenetetrahydrofolate + NADP(+) <-> (6R)-5,10-methenyltetrahydrofolate + NADPH in the intracellular. 5,10-methylenetetrahydrofolate:NADP+ oxidoreductase (EC 1.5.1.5), encoded by MPN017 or MetaCyc_GJ6Z_17_MONOMER.
- H2O + (6R)-5,10-methenyltetrahydrofolate <-> H(+) + 10-formyltetrahydrofolate(2-) in the intracellular. 5,10-Methenyltetrahydrofolate 5-hydrolase (decyclizing) (EC 3.5.4.9, 6.3.4.3), encoded by MPN017 or MetaCyc_GJ6Z_17_MONOMER.
- ATP + formate + (6S)-5,6,7,8-tetrahydrofolate <-> 10-formyltetrahydrofolate(2-) + ADP + phosphate in the intracellular. Formate:tetrahydrofolate ligase (ADP-forming) (EC 3.5.4.9, 6.3.4.3), no gene assigned.
- 2 H(+) + CO(2) + 2 reduced ferredoxin + succinyl-CoA(5-) <-> CoA + 2 oxidized ferredoxin + 2-oxoglutarate in the intracellular. 2-oxoglutarate:ferredoxin oxidoreductase (decarboxylating) (EC 1.2.7.3), encoded by MPN390.
- H(+) + CO(2) + reduced ferredoxin + acetyl-CoA(4-) <-> CoA + oxidized ferredoxin + pyruvate in the intracellular. pyruvate:ferredoxin 2-oxidoreductase (CoA-acetylating) (EC 1.2.7.-, 1.2.7.1), encoded by MPN390 or MPN391 or MPN392 or MPN393.
- H2O + pyruvate + ATP <-> 2 H(+) + AMP + phosphoenolpyruvate + phosphate in the intracellular. ATP:pyruvate,water phosphotransferase (EC 2.7.9.2), encoded by MPN303.
- H(+) + NADH(2-) + (6R)-5,10-methylenetetrahydrofolate <-> 5-methyltetrahydrofolate(2-) + NAD(+) in the intracellular. 5-methyltetrahydrofolate:NAD+ oxidoreductase (EC 1.5.1.20), no gene assigned.
- H(+) + NADH(2-) + oxaloacetate <-> NAD(+) + (S)-malate in the intracellular. (S)-malate:NAD+ oxidoreductase (EC 1.1.1.299, 1.1.1.37, 1.1.1.38), encoded by MetaCyc_GJ6Z_720_MONOMER.
- H2O + fumarate(2-) <-> (S)-malate in the intracellular. (S)-malate hydro-lyase (fumarate-forming) (EC 4.2.1.2), no gene assigned.
- CoA + acetyl phosphate(2-) <-> acetyl-CoA(4-) + phosphate in the intracellular. acetyl-CoA:phosphate acetyltransferase (EC 2.3.1.8), encoded by MetaCyc_GJ6Z_457_MONOMER.
- H2O + cis-aconitate(3-) <-> citrate in the intracellular. citrate hydro-lyase (cis-aconitate-forming) (EC 4.2.1.3, 4.2.1.4), no gene assigned.

Genes: MPN533, MetaCyc_GJ6Z_578_MONOMER, MPN017, MetaCyc_GJ6Z_17_MONOMER, MPN390, MPN391, MPN392, MPN393, MPN303, MetaCyc_GJ6Z_457_MONOMER, MetaCyc_GJ6Z_720_MONOMER